Cardiolipin Biosynthesis CL(a-13:0/i-18:0/a-15:0/i-19:0) (SMP0047240, PW048146)

Organism: Homo sapiens
Category: Disease

Description
Cardiolipin (CL) is an important component of the inner mitochondrial membrane where it constitutes about 20% of the total lipid composition. It is essential for the optimal function of numerous enzymes that are involved in mitochondrial energy metabolism. (Wikipedia) Cardiolipin biosynthesis occurs mainly in the mitochondria, but there also exists an alternative synthesis route for CDP-diacylglycerol that takes place in the endoplasmic reticulum. This second route may supplement this pathway. All membrane-localized enzymes are coloured dark green in the image. First, dihydroxyacetone phosphate (or glycerone phosphate) from glycolysis is used by the cytosolic enzyme glycerol-3-phosphate dehydrogenase [NAD(+)] to synthesize sn-glycerol 3-phosphate. Second, the mitochondrial outer membrane enzyme glycerol-3-phosphate acyltransferase esterifies an acyl-group to the sn-1 position of sn-glycerol 3-phosphate to form 1-acyl-sn-glycerol 3-phosphate (lysophosphatidic acid or LPA). Third, the enzyme 1-acyl-sn-glycerol-3-phosphate acyltransferase converts LPA into phosphatidic acid (PA or 1,2-diacyl-sn-glycerol 3-phosphate) by esterifying an acyl-group to the sn-2 position of the glycerol backbone. PA is then transferred to the inner mitochondrial membrane to continue cardiolipin synthesis. Fourth, magnesium-dependent phosphatidate cytidylyltransferase catalyzes the conversion of PA into CDP-diacylglycerol. Fifth, CDP-diacylglycerol--glycerol-3-phosphate 3-phosphatidyltransferase synthesizes phosphatidylglycerophosphate (PGP). Sixth, phosphatidylglycerophosphatase and protein-tyrosine phosphatase dephosphorylates PGP to form phosphatidylglycerol (PG). Last, cardiolipin synthase catalyzes the synthesis of cardiolipin by transferring a phosphatidyl group from a second CDP-diacylglycerol to PG. It requires a divalent metal cation cofactor. Newly synthesized cardiolipins undergo remodeling, a process carried out by the enzyme tafazzin. A mutated tafazzin gene disrupts this post-synthetic remodeling and causes Barth syndrome (BTHS), an X-linked human disease (PMID: 16973164). BTHS patients seem to lack acyl specificity and consequently, many potential cardiolipin species can exist (PMID: 16226238).

Reactions
1. NADH + Dihydroxyacetone phosphate + Hydrogen Ion => NAD + Glycerol 3-phosphate; enzyme: Glycerol-3-phosphate dehydrogenase [NAD(+)], cytoplasmic (GPD1)
2. Anteisotridecanoyl-CoA + Glycerol 3-phosphate => Coenzyme A + LPA(a-13:0/0:0); enzyme: Glycerol-3-phosphate acyltransferase 1, mitochondrial (GPAM)
3. Isooctadecanoyl-CoA + LPA(a-13:0/0:0) => Coenzyme A + PA(a-13:0/i-18:0); enzyme: 1-acyl-sn-glycerol-3-phosphate acyltransferase epsilon (AGPAT5)
4. Cytidine triphosphate + PA(a-13:0/i-18:0) => CDP-DG(a-13:0/i-18:0) + Pyrophosphate; enzyme: Phosphatidate cytidylyltransferase 2 (CDS2); EC 2.7.7.41
5. CDP-DG(a-13:0/i-18:0) + Glycerol 3-phosphate => Cytidine monophosphate + PGP(a-13:0/i-18:0); enzyme: CDP-diacylglycerol--glycerol-3-phosphate 3-phosphatidyltransferase, mitochondrial (PGS1); EC 2.7.8.5
6. Water + PGP(a-13:0/i-18:0) => PG(a-13:0/i-18:0) + Phosphate; enzyme: Phosphatidylglycerophosphatase and protein-tyrosine phosphatase 1 (PTPMT1)
7. PG(a-13:0/i-18:0) + CDP-DG(a-15:0/i-19:0) => Cytidine monophosphate + CL(a-13:0/i-18:0/a-15:0/i-19:0); enzyme: Cardiolipin synthase (CRLS1)

Linked pathways
Glycolysis via Dihydroxyacetone phosphate

Proteins
Phosphatidate cytidylyltransferase 2 (CDS2, O95674); Cardiolipin synthase (CRLS1, Q9UJA2); CDP-diacylglycerol--glycerol-3-phosphate 3-phosphatidyltransferase, mitochondrial (PGS1, Q32NB8); Glycerol-3-phosphate acyltransferase 1, mitochondrial (GPAM, Q9HCL2); Glycerol-3-phosphate dehydrogenase [NAD(+)], cytoplasmic (GPD1, P21695); Phosphatidylglycerophosphatase and protein-tyrosine phosphatase 1 (PTPMT1, Q8WUK0); 1-acyl-sn-glycerol-3-phosphate acyltransferase epsilon (AGPAT5, Q9NUQ2)

Metabolites
Anteisotridecanoyl-CoA; CDP-DG(a-13:0/i-18:0); CDP-DG(a-15:0/i-19:0); CL(a-13:0/i-18:0/a-15:0/i-19:0); Coenzyme A; Cytidine monophosphate; Cytidine triphosphate; Dihydroxyacetone phosphate; Glycerol 3-phosphate; Hydrogen Ion; Isooctadecanoyl-CoA; LPA(a-13:0/0:0); NAD; NADH; PA(a-13:0/i-18:0); PG(a-13:0/i-18:0); PGP(a-13:0/i-18:0); Phosphate; Pyrophosphate; Water

References
PMID 16678169, PMID 21173190, PMID 22409430, PMID 18238778, PMID 16460752, PMID 24549054, PMID 7772607, PMID 14702039, PMID 17974005